One subsystem of 376_genome (pavan-kumar-s/community_modelling), a genome-scale metabolic model of an organism or community that the file does not name: 9 reactions and 6 genes.

reaction | equation | compartment | EC | gene rule | PMID
pyruvate:NAD+ 2-oxidoreductase (CoA-acetylating) | Pyruvate + NAD + CoA => CO2 + NADH + Acetyl-CoA | cytosol | 1.8.1.4, 1.6.4.3 | NODE_1_513542_514882 or NODE_2_69784_68444 or NODE_2_67581_66223 or NODE_8_237403_238752 | -
glycine synthase | NAD + Glycine + Tetrahydrofolate => CO2 + NADH + NH3 + 5-10-Methylenetetrahydrofolate | cytosol | 1.4.4.2 | NODE_4_313238_316066 or NODE_1_513542_514882 or NODE_2_498783_497701 or NODE_2_69784_68444 or NODE_8_237403_238752 | -
Dihydrolipoamide:NAD+ oxidoreductase | NAD + Dihydrolipoamide <=> H+ + NADH + Lipoamide | cytosol | 1.8.1.4, 1.6.4.3 | NODE_1_513542_514882 or NODE_2_69784_68444 or NODE_8_237403_238752 | -
2-oxoadipate dehydrogenase complex | H+ + NAD + CoA + 2-Oxoadipate => CO2 + NADH + Glutaryl-CoA | cytosol | 1.8.1.4, 1.6.4.3 | NODE_1_513542_514882 or NODE_2_69784_68444 or NODE_2_67581_66223 or NODE_8_237403_238752 | -
Glutaryl-CoA:dihydrolipoamide S-succinyltransferase | Dihydrolipoamide + Glutaryl-CoA <=> H+ + CoA + S-Glutaryldihydrolipoamide | cytosol | 2.3.1.61 | NODE_2_67581_66223 | -
dihydrolipoylprotein:NAD+ oxidoreductase | NAD + Dihydrolipolprotein <=> H+ + NADH + Lipoylprotein | cytosol | 1.8.1.4, 1.6.4.3 | NODE_1_513542_514882 or NODE_2_69784_68444 or NODE_8_237403_238752 | -
2-Oxoglutarate dehydrogenase complex | NAD + 2-Oxoglutarate + CoA => CO2 + NADH + Succinyl-CoA | cytosol | 1.8.1.4, 1.6.4.3 | NODE_1_513542_514882 or NODE_2_69784_68444 or NODE_2_67581_66223 or NODE_8_237403_238752 | -
succinyl-CoA:enzyme N6-(dihydrolipoyl)lysine S-succinyltransferase | Succinyl-CoA + Dihydrolipoamide <=> CoA + S-Succinyldihydrolipoamide | cytosol | 2.3.1.61 | NODE_2_67581_66223 | -
enzyme N6-(dihydrolipoyl)lysine:NAD+ oxidoreductase | NAD + Dihydrolipoamide-E <=> H+ + NADH + Enzyme N6-(lipoyl)lysine | cytosol | 1.8.1.4, 1.6.4.3 | NODE_1_513542_514882 or NODE_2_69784_68444 or NODE_8_237403_238752 | -

Subsystem: 2-oxoglutarate decarboxylation to succinyl-CoA